Biosynthesis of various nucleotide sugars (AlexandruMihai18/Cellular-Signaling-Benchmark): genome-scale metabolic model of an organism or community that the file does not name
File ko00541.xml in the GitHub repository AlexandruMihai18/Cellular-Signaling-Benchmark.
Model of “Biosynthesis of various nucleotide sugars”
KGML comment: “Creation date: Feb 25, 2025 11:33:03 +0900 (GMT+9)” KGML version was: 0.72
This model has been automatically generated by KEGGtranslatorV2.5 (KEGGtranslator: visualizing and converting the KEGG PATHWAY database to various formats. Wrzodek C, Dräger A, Zell A. Bioinformatics. 2011, 27:2314-2315) using information coming from the KEGG PATHWAY Database ( original pathway).

The model has 118 reactions, 247 metabolites and 0 genes. Metabolites by compartment: biosynthesis of various nucleotide sugars 247.
The model file names no subsystems; reactions are grouped by the subsystem or pathway that their identifiers have in BiGG, VMH, KEGG or MetaCyc, so a group may be only a fragment of its pathway.

Subsystems (reactions, genes):
- Amino sugar and nucleotide sugar metabolism: 47, 0
- Reactions with no subsystem: 33, 0
- Lipopolysaccharide biosynthesis: 12, 0
- Polyketide sugar unit biosynthesis: 5, 0
- Streptomycin biosynthesis: 4, 0
- Fructose and mannose metabolism: 4, 0
- dTDP-3-acetamido-alpha-D-fucose biosynthesis: 3, 0
- Starch and sucrose metabolism: 2, 0
- Pentose and glucuronate interconversions: 2, 0
- enterobacterial common antigen biosynthesis: 2, 0
- UDP-N-acetyl-beta-L-fucosamine biosynthesis: 1, 0
- dTDP-N-acetylviosamine biosynthesis: 1, 0
- polymyxin resistance: 1, 0
- superpathway of (Kdo)2-lipid A biosynthesis: 1, 0